Path2Models BMID000000141870: Sulfur metabolism
Organism: Bacillus cellulosilyticus (strain ATCC 21833 / DSM 2522 / FERM P-1141 / JCM 9156 / N-4)
12 reactions and 25 genes.
The model assigns no subsystems; reactions are grouped by the KEGG pathway of their KEGG reaction, so a group may be only a fragment of its pathway. Arrows are two-way because the pipeline did not curate directions.

- acetate + L-cysteine zwitterion ⇌ O-acetyl-L-serine zwitterion + hydrogen sulfide in the intracellular. O3-acetyl-L-serine:hydrogen-sulfide 2-amino-2-carboxyethyltransferase (EC 2.5.1.47, 2.5.1.49, 2.5.1.65, 4.2.99.8), encoded by Bcell_0073 or Bcell_3300 or Bcell_3348 or MetaCyc_GHTT_80_MONOMER or MetaCyc_GHTT_3388_MONOMER or MetaCyc_GHTT_3436_MONOMER or MetaCyc_GHTT_3565_MONOMER.
- CoA + O-acetyl-L-serine zwitterion ⇌ acetyl-CoA(4-) + L-serine in the intracellular. acetyl-CoA:L-serine O-acetyltransferase (EC 2.3.1.30), encoded by Bcell_0094 or MetaCyc_GHTT_118_MONOMER.
- O-succinyl-L-homoserinate(1-) + hydrogen sulfide ⇌ homocysteine zwitterion + succinate(2-) in the intracellular. O4-succinyl-L-homoserine:hydrogen sulfide S-(3-amino-3-carboxypropyl)transferase (EC 2.5.1.-, 2.5.1.48, 4.2.99.9), encoded by Bcell_3347.
- 3 H2O + 3 NADP(+) + hydrogen sulfide ⇌ 3 H(+) + 3 NADPH + HSO(3)(-) in the intracellular. hydrogen-sulfide:NADP+ oxidoreductase (EC 1.8.1.2, 1.8.2.2), encoded by MetaCyc_GHTT_3439_MONOMER.
- H(+) + thioredoxin disulfide + adenosine 3',5'-bisphosphate + HSO(3)(-) ⇌ thioredoxin + 3'-phosphoadenosine-5'-phosphosulfate in the intracellular. adenosine 3',5'-bisphosphate,sulfite:oxidized-thioredoxin oxidoreductase (3'-phosphoadenosine-5'-phosphosulfate -forming) (EC 1.8.4.8), encoded by Bcell_3354 or MetaCyc_GHTT_3442_MONOMER.
- H(+) + 3'-phosphoadenosine-5'-phosphosulfate + ADP ⇌ adenosine 5'-phosphosulfate + ATP in the intracellular. ATP:adenylylsulfate 3'-phosphotransferase (EC 2.7.1.25), encoded by Bcell_3352 or MetaCyc_GHTT_3440_MONOMER.
- H(+) + ATP + sulfate ⇌ diphosphate(3-) + adenosine 5'-phosphosulfate in the intracellular. ATP:sulfate adenylyltransferase (EC 2.7.7.4), encoded by Bcell_3353 or MetaCyc_GHTT_3441_MONOMER.
- H2O + 3'-phosphoadenosine-5'-phosphosulfate ⇌ adenosine 5'-phosphosulfate + phosphate in the intracellular. 3'-Phospho-5'-adenylyl sulfate 3'-phosphohydrolase (EC 3.1.3.7), encoded by Bcell_3352.
- H(+) + sulfate + ADP ⇌ adenosine 5'-phosphosulfate + phosphate in the intracellular. ADP:sulfate adenylyltransferase (EC 2.7.7.5), encoded by Bcell_3353.
- H2O + adenosine 5'-phosphosulfate ⇌ 2 H(+) + AMP + sulfate in the intracellular. Adenylylsulfate sulfohydrolase (EC 3.6.2.1), encoded by Bcell_3353.
- H(+) + hydrogen cyanide + trioxidosulfanidosulfate(1-) ⇌ H(+) + isothiocyanic acid + HSO(3)(-) in the intracellular. thiosulfate:cyanide sulfurtranserase (EC 2.8.1.1), encoded by MetaCyc_GHTT_344_MONOMER or MetaCyc_GHTT_347_MONOMER or MetaCyc_GHTT_1389_MONOMER or MetaCyc_GHTT_1391_MONOMER or MetaCyc_GHTT_1760_MONOMER or MetaCyc_GHTT_2502_MONOMER or MetaCyc_GHTT_3054_MONOMER.
- CoA + O-succinyl-L-homoserinate(1-) ⇌ L-homoserine zwitterion + succinyl-CoA(5-) in the intracellular. Succinyl-CoA:L-homoserine O-succinyltransferase (EC 2.3.1.46), encoded by Bcell_0868.